Organism: Rattus norvegicus
Category: Metabolic
Propagated by homology from PW018454

Summary:
A triglyceride (TG, triacylglycerol, TAG, or triacylglyceride) is an ester derived from glycerol and three fatty acids. Triglycerides are the main constituents of body fat in humans and other animals, as well as vegetable fat. They are also present in the blood to enable the bidirectional transference of adipose fat and blood glucose from the liver, and are a major component of human skin oils. (Wikipedia) De novo biosynthesis of triglycerides is also known as the phosphatidic acid pathway, and it is mainly associated with the liver and adipose tissue. All membrane-localized enzymes are coloured dark green in the image. First, dihydroxyacetone phosphate (or glycerone phosphate) from glycolysis is used by the cytosolic enzyme glycerol-3-phosphate dehydrogenase [NAD(+)] to synthesize sn-glycerol 3-phosphate. Second, the mitochondrial outer membrane enzyme glycerol-3-phosphate acyltransferase esterifies an acyl-group to the sn-1 position of sn-glycerol 3-phosphate to form 1-acyl-sn-glycerol 3-phosphate (lysophosphatidic acid or LPA). The next three steps are localized to the endoplasmic reticulum membrane. The enzyme 1-acyl-sn-glycerol-3-phosphate acyltransferase converts LPA into phosphatidic acid (1,2-diacyl-sn-glycerol 3-phosphate) by esterifying an acyl-group to the sn-2 position of the glycerol backbone. Next, magnesium-dependent phosphatidate phosphatase catalyzes the conversion of phosphatidic acid into diacylglycerol. Last, the enzyme diacylglycerol O-acyltransferase synthesizes triacylglycerol from diacylglycerol and a fatty acyl-CoA.

Reactions among these elements:
1. Dihydroxyacetone phosphate + NADH => Glycerol 3-phosphate + NAD; catalysed by Glycerol-3-phosphate dehydrogenase [NAD(+)], cytoplasmic
2. Pentadecanoyl-CoA + Glycerol 3-phosphate => Coenzyme A + LysoPA(15:0/0:0); catalysed by Glycerol-3-phosphate acyltransferase (Gpat2), glycerol-3-phosphate acyltransferase
3. LysoPA(15:0/0:0) + Clupanodonoyl-CoA => Coenzyme A + PA(15:0/22:5(7Z,10Z,13Z,16Z,19Z)); catalysed by 1-Acyl-sn-glycerol-3-phosphate acyltransferase
4. PA(15:0/22:5(7Z,10Z,13Z,16Z,19Z)) + Water => DG(15:0/22:5(7Z,10Z,13Z,16Z,19Z)/0:0) + Phosphate; catalysed by Phosphatidate phosphatase
5. DG(15:0/22:5(7Z,10Z,13Z,16Z,19Z)/0:0) + Docosadienoyl-CoA => TG(15:0/22:5(7Z,10Z,13Z,16Z,19Z)/22:2(13Z,16Z)) + Coenzyme A; catalysed by Diacylglycerol O-acyltransferase

Proteins:
Glycerol-3-phosphate dehydrogenase [NAD(+)], cytoplasmic (Gpd1, Q5I0F4)

Metabolites:
Clupanodonoyl-CoA; Coenzyme A; DG(15:0/22:5(7Z,10Z,13Z,16Z,19Z)/0:0); Dihydroxyacetone phosphate; Docosadienoyl-CoA; Glycerol 3-phosphate; Hydrogen Ion; LysoPA(15:0/0:0); NAD; NADH; PA(15:0/22:5(7Z,10Z,13Z,16Z,19Z)); Pentadecanoyl-CoA; Phosphate; TG(15:0/22:5(7Z,10Z,13Z,16Z,19Z)/22:2(13Z,16Z)); Water

Pathway: De Novo Triacylglycerol Biosynthesis TG(15:0/22:5(7Z,10Z,13Z,16Z,19Z)/22:2(13Z,16Z)) (PW169722)